Model Exported from COBRA Toolbox (ZenglerLab/Thauera): Alanine and Aspartate Metabolism
Organism: an organism or community that the file does not name
13 reactions and 10 genes.

1. L-asparaginase, EC 3.5.1.1, 3.5.1.38, 3.5.5.4
   H2O + L-Asparagine => Ammonium + L-Aspartate  (periplasm)
   Genes: TMZ1T_RS03905

2. Alanine racemase, EC 5.1.1.1
   L-Alanine <=> D-Alanine  (unknownCompartment1)
   Genes: TMZ1T_RS19350

3. D-Amino acid dehydrogenase, EC 1.4.99.1
   H2O + D-Alanine + Flavin adenine dinucleotide oxidized => Flavin adenine dinucleotide reduced + Ammonium + Pyruvate  (unknownCompartment1)
   Genes: TMZ1T_RS06920 or TMZ1T_RS19345

4. L-alanine transaminase, EC 2.6.1.2
   2-Oxoglutarate + L-Alanine <=> L-Glutamate + Pyruvate  (unknownCompartment1)

5. Aspartate transaminase, EC 2.6.1.1
   2-Oxoglutarate + L-Aspartate <=> L-Glutamate + Oxaloacetate  (unknownCompartment1)
   Genes: TMZ1T_RS00685

6. Serine-pyruvate aminotransferase, EC 2.6.1.51
   L-Serine + Pyruvate => Hydroxypyruvate + L-Alanine  (unknownCompartment1)
   Genes: TMZ1T_RS15600

7. Alanyl-tRNA synthetase, EC 6.1.1.7
   ATP + L-Alanine + TRNA(Ala) => Diphosphate + AMP + L-Alanyl-tRNA(Ala)  (unknownCompartment1)
   Genes: TMZ1T_RS07740

8. L-aspartase, EC 4.3.1.1
   L-Aspartate => Ammonium + Fumarate  (unknownCompartment1)

9. L-asparaginase, EC 3.5.1.1, 3.5.1.38, 3.5.5.4
   H2O + L-Asparagine => L-Aspartate + Ammonium  (unknownCompartment1)
   Genes: TMZ1T_RS03905

10. Asparagine synthetase, EC 6.3.1.1, 6.3.5.4
   L-Aspartate + Ammonium + ATP => H+ + Diphosphate + L-Asparagine + AMP  (unknownCompartment1)
   Genes: TMZ1T_RS15635

11. Asparagine synthase (glutamine-hydrolysing), EC 6.3.5.4
   L-Aspartate + ATP + L-Glutamine + H2O => H+ + Diphosphate + L-Glutamate + L-Asparagine + AMP  (unknownCompartment1)
   Genes: TMZ1T_RS15635

12. L-aspartate oxidase, EC 1.4.3.16, 1.4.3.2
   L-Aspartate + O2 + H2O => Ammonium + Hydrogen peroxide + Oxaloacetate  (unknownCompartment1)
   Genes: TMZ1T_RS11500

13. Aspartyl-tRNA synthetase, EC 6.1.1.12, 6.1.1.23
   L-Aspartate + ATP + TRNA(Asp) => Diphosphate + AMP + L-Aspartyl-tRNA(Asp)  (unknownCompartment1)
   Genes: TMZ1T_RS05715